One subsystem of AGORA2 Bacillus cereus BAG5X1 1, a genome-scale metabolic model of Bacillus cereus BAG5X1 1, version 2.01: 4 reactions and 7 genes.

- (R)-5-Diphosphomevalonate + ATP → ADP + CO2 + Isopentenyl diphosphate + phosphate in the cytosol. Diphosphomevalonate Decarboxylase, Cytosol, encoded by WP_002201465.1. MetaNetX MNXR68753.
- Isopentenyl diphosphate ⇌ Dimethylallyl diphosphate in the cytosol. Isopentenyl-Diphosphate D-Isomerase (EC 5.3.3.2), encoded by IEE_RS18320. Rhea 23287; KEGG R01123; MetaNetX MNXR100796.
- Farnesyl diphosphate ⇌ alpha-Farnesene + Diphosphate in the cytosol. (2E,6E)-farnesyl-diphosphate diphosphate-lyase(alpha-farnesene-forming), encoded by IEE_RS12055 or WP_002200138.1 or IEE_RS18230 or WP_002201135.1.
- CoA + H+ + Hydroxymethylglutaryl-CoA ⇌ Acetoacetyl-CoA + Acetyl-CoA + H2O in the cytosol. Hydroxymethylglutaryl CoA synthase (EC 2.3.3.10), encoded by IEE_RS25345. MetaNetX MNXR100660.

Genes: WP_002201465.1, IEE_RS12055, WP_002200138.1, IEE_RS18230, WP_002201135.1, IEE_RS25345, IEE_RS18320

Subsystem: Squalene and cholesterol synthesis